A KEGG organism pathway
Organism: Caldimicrobium thiodismutans (Prokaryotes > Bacteria > Thermodesulfobacteriota > Caldimicrobium)
Projected from a reference pathway through KEGG orthologs, so not all of it need apply to this organism.

Reactions:
* 2-Hydroxymuconate <=> gamma-Oxalocrotonate (R03966, EC 5.3.2.6). Catalysed by 4-oxalocrotonate tautomerase: THC_1669.
* 2-Hydroxy-5-methyl-cis,cis-muconate <=> 2-Oxo-5-methyl-cis-muconate (R05389, EC 5.3.2.6). Catalysed by 4-oxalocrotonate tautomerase: THC_1669.
* Phenol => 4-Hydroxybenzoate. 4-Hydroxybenzoate <=> Phenol + CO2 (R01238, EC 4.1.1.61). Catalysed by flavin prenyltransferase: THC_1735.
* 1-Hydroxymethylnaphthalene => 1-Naphthaldehyde. 1-Hydroxymethylnaphthalene + NAD+ <=> 1-Naphthaldehyde + NADH + H+ (R06917, EC 1.1.1.1). Catalysed by alcohol dehydrogenase, propanol-preferring: THC_0133.
* (2-Naphthyl)methanol => 2-Naphthaldehyde. (2-Naphthyl)methanol + NAD+ <=> 2-Naphthaldehyde + NADH + H+ (R06927, EC 1.1.1.1). Catalysed by alcohol dehydrogenase, propanol-preferring: THC_0133.

The pathway described above: Degradation of aromatic compounds - Caldimicrobium thiodismutans
KEGG pathway cthi01220
Class: Pathway map
